Pathway: Mannose type O-glycan biosynthesis - Mycobacterium sp. EPa45
KEGG pathway mye00515
Organism: Mycobacterium sp. EPa45 (Prokaryotes > Bacteria > Actinomycetota > Mycobacterium)
Projected from a reference pathway through KEGG orthologs, so not all of it need apply to this organism.
Class: Metabolism > Glycan biosynthesis and metabolism

## Reactions
Dolichyl phosphate D-mannose + [Protein]-L-serine => (Man)1 (Ser/Thr)1. Dolichyl phosphate D-mannose + [Protein]-L-serine <=> Dolichyl phosphate + G13027 (R07620, EC 2.4.1.109). Catalysed by dolichyl-phosphate-mannose-protein mannosyltransferase: AB431_23690.
